Pathway: Glutathione metabolism - Deinococcus sp. D7000
KEGG pathway deid00480
Organism: Deinococcus sp. D7000 (Prokaryotes > Bacteria > Deinococcota > Deinococcus)
The steps and any description are KEGG's general ones. This genome's genes are matched to them by orthology.
Only part of this genome's gene assignments is listed here.
Class: Metabolism > Metabolism of other amino acids

Reactions
5-Oxoproline => L-Glutamate. ATP + 5-Oxoproline + 2 H2O <=> ADP + Orthophosphate + L-Glutamate (R00251, EC 3.5.2.9). Catalysed by 5-oxoprolinase (ATP-hydrolysing) subunit A: HLB42_19965.
Glutathione => Cys-Gly + L-Glutamate. Glutathione + H2O <=> Cys-Gly + L-Glutamate (R00494, EC 3.4.19.13). Catalysed by gamma-glutamyltranspeptidase / glutathione hydrolase: HLB42_15225.
Cys-Gly => Glycine + L-Cysteine. Cys-Gly + H2O <=> L-Cysteine + Glycine (R00899, EC 3.4.11.1). Catalysed by leucyl aminopeptidase: HLB42_03865.
Glutathione + L-Amino acid => (5-L-Glutamyl)-L-amino acid + Cys-Gly. Glutathione + L-Amino acid <=> Cys-Gly + (5-L-Glutamyl)-L-amino acid (R01262, EC 2.3.2.2). Catalysed by gamma-glutamyltranspeptidase / glutathione hydrolase: HLB42_15225.
R-S-Glutathione => R-S-Cysteinylglycine + L-Glutamate. R-S-Glutathione + H2O <=> R-S-Cysteinylglycine + L-Glutamate (R03916, EC 2.3.2.2). Catalysed by gamma-glutamyltranspeptidase / glutathione hydrolase: HLB42_15225.
R-S-Cysteinylglycine => S-Substituted L-cysteine + Glycine. R-S-Cysteinylglycine + H2O <=> S-Substituted L-cysteine + Glycine (R04951, EC 3.4.11.1). Catalysed by leucyl aminopeptidase: HLB42_03865.
NADP+ => NADPH. Isocitrate + NADP+ <=> 2-Oxoglutarate + CO2 + NADPH + H+ (R00267, EC 1.1.1.42). Catalysed by isocitrate dehydrogenase: HLB42_02475, icd (HLB42_11335).
NADP+ => NADPH. 6-Phospho-D-gluconate + NADP+ <=> D-Ribulose 5-phosphate + CO2 + NADPH + H+ (R01528, EC 1.1.1.44). Catalysed by 6-phosphogluconate dehydrogenase: gnd (HLB42_07475), gnd (HLB42_07605).
NADP+ => NADPH. beta-D-Glucose 6-phosphate + NADP+ <=> D-Glucono-1,5-lactone 6-phosphate + NADPH + H+ (R02736, EC 1.1.1.363, 1.1.1.49). Catalysed by glucose-6-phosphate 1-dehydrogenase: HLB42_07470.
